Glycerophospholipid metabolism - Sulfolobus acidocaldarius DSM 639
KEGG pathway sai00564
Organism: Sulfolobus acidocaldarius DSM 639 (Prokaryotes > Archaea > Thermoproteota > Sulfolobus)
Derived from the reference map by orthology, which does not show that the pathway is active here.
Class: Metabolism > Lipid metabolism

[Reactions]
  sn-Glycero-3-phosphocholine => sn-Glycerol 3-phosphate + Choline. sn-Glycero-3-phosphocholine + H2O <=> Choline + sn-Glycerol 3-phosphate (R01030, EC 3.1.4.46). Catalysed by glycerophosphoryl diester phosphodiesterase: Saci_2165.
  Glycerone phosphate => sn-Glycerol 1-phosphate. sn-Glycerol 1-phosphate + NAD+ <=> Glycerone phosphate + NADH + H+ (R05679, EC 1.1.1.261). Catalysed by glycerol-1-phosphate dehydrogenase [NAD(P)+]: Saci_0640.
  sn-Glycerol 1-phosphate => 3-(O-Geranylgeranyl)-sn-glycerol 1-phosphate. Geranylgeranyl diphosphate + sn-Glycerol 1-phosphate <=> Diphosphate + 3-(O-Geranylgeranyl)-sn-glycerol 1-phosphate (R04158, EC 2.5.1.41). Catalysed by phosphoglycerol geranylgeranyltransferase: Saci_0728.
  3-(O-Geranylgeranyl)-sn-glycerol 1-phosphate => 2,3-Bis-(O-geranylgeranyl)-sn-glycerol 1-phosphate. Geranylgeranyl diphosphate + 3-(O-Geranylgeranyl)-sn-glycerol 1-phosphate <=> Diphosphate + 2,3-Bis-(O-geranylgeranyl)-sn-glycerol 1-phosphate (R04520, EC 2.5.1.42). Catalysed by geranylgeranylglycerol-phosphate geranylgeranyltransferase: Saci_1565.
  2,3-Bis-(O-geranylgeranyl)-sn-glycerol 1-phosphate => CDP-2,3-bis-(O-geranylgeranyl)-sn-glycerol. CTP + 2,3-Bis-(O-geranylgeranyl)-sn-glycerol 1-phosphate <=> Diphosphate + CDP-2,3-bis-(O-geranylgeranyl)-sn-glycerol (R08966, EC 2.7.7.67). Catalysed by CDP-2,3-bis-(O-geranylgeranyl)-sn-glycerol synthase: Saci_0897.
  Glycerone phosphate => sn-Glycerol 1-phosphate. sn-Glycerol 1-phosphate + NADP+ <=> Glycerone phosphate + NADPH + H+ (R05680, EC 1.1.1.261). Catalysed by glycerol-1-phosphate dehydrogenase [NAD(P)+]: Saci_0640.
  sn-Glycerol 3-phosphate <=> Glycerone phosphate. sn-Glycerol 3-phosphate + FAD <=> Glycerone phosphate + FADH2 (R00848, EC 1.1.5.3). Catalysed by glycerol-3-phosphate dehydrogenase: Saci_1118, Saci_2032; glycerol-3-phosphate dehydrogenase subunit C: Saci_2273.
  sn-Glycero-3-phosphoethanolamine => Ethanolamine + sn-Glycerol 3-phosphate. sn-Glycero-3-phosphoethanolamine + H2O <=> Ethanolamine + sn-Glycerol 3-phosphate (R01470, EC 3.1.4.46). Catalysed by glycerophosphoryl diester phosphodiesterase: Saci_2165.
